1017.4 (emmamglass/Bacterial_Pathogens_GENRE_Database): Lysine biosynthesis
Organism: Capnocytophaga gingivalis
9 reactions and 12 genes.
The model file names no subsystems; reactions are grouped by the subsystem or pathway that their identifiers have in BiGG, VMH, KEGG or MetaCyc, so a group may be only a fragment of its pathway.
Gene identifiers with a prefix, such as sds:SDEG_0384, appear to be sequence matches in KEGG and can belong to other species.

1. N-Succinyl-LL-2,6-diaminoheptanedioate amidohydrolase, EC 3.5.1.18
   N-Succinyl-L-2,6-diaminopimelate + H2O ⇌ Succinate + LL-2,6-Diaminopimelate  (cytosol)
   Genes: sds:SDEG_0384 or pws:A7983_01480

2. DAPE, EC 5.1.1.7
   LL-2,6-Diaminopimelate ⇌ meso-2,6-Diaminopimelate  (cytosol)
   Genes: cgh:CGC50_02840

3. Udp-N-Acetylmuramoyl-L-Alanyl-D-Glutamate:(L)-Meso-2,6-Diaminoheptanedioate Gamma-Ligase (Adp-Forming), EC 6.3.2.13
   UDP-N-acetylmuramoyl-L-alanyl-D-glutamate + ATP + meso-2,6-Diaminopimelate → UDP-N-acetylmuramoyl-L-alanyl-D-gamma-glutamyl-meso-2-6-diaminopimelate + ADP + Phosphate + H+  (cytosol)
   Genes: cgh:CGC50_05620

4. UDP-N-acetylmuramoyl-L-alanyl-D-glutamyl-meso-2,6-diaminopimeloyl-D-alanyl-D-alanine synthetase, EC 6.3.2.10, 6.3.2.15
   Ala-Ala + UDP-N-acetylmuramoyl-L-alanyl-D-gamma-glutamyl-meso-2-6-diaminopimelate + ATP ⇌ UDP-N-acetylmuramoyl-L-alanyl-D-glutamyl-6-carboxy-L-lysyl-D-alanyl- D-alanine + ADP + Phosphate + H+  (cytosol)
   Genes: dsf:UWK_01734 or slac:SKTS_14590 or hmo:HM1_1592 or cgh:CGC50_05930

5. DAP-decarboxylase, EC 4.1.1.20
   H+ + meso-2,6-Diaminopimelate → CO2 + L-Lysine  (cytosol)
   Genes: cgh:CGC50_12585

6. N-Succinyl-L-2,6-Diaminoheptanedioate:2-Oxoglutarate Amino-Transferase, EC 2.6.1.17
   2-Oxoglutarate + N-Succinyl-L-2,6-diaminopimelate ⇌ N-Succinyl-L-2-amino-6-oxopimelate + L-Glutamate  (cytosol)
   Genes: cgh:CGC50_01095

7. Succinyl-Coa:2,3,4,5-Tetrahydropyridine-2,6-Dicarboxylate N-Succinyltransferase, EC 2.3.1.117
   tetrahydrodipicolinate + H2O + Succinyl-CoA ⇌ N-Succinyl-L-2-amino-6-oxopimelate + CoA  (cytosol)
   Genes: cgh:CGC50_13080

8. (S)-2,3,4,5-tetrahydropyridine-2,6-dicarboxylate:NAD(P)+ oxidoreductase, EC 1.3.1.26
   NAD + tetrahydrodipicolinate ⇌ Dihydrodipicolinate + NADH + H+  (cytosol)
   Genes: cgh:CGC50_00350

9. (S)-2,3,4,5-tetrahydropyridine-2,6-dicarboxylate:NAD(P)+ oxidoreductase, EC 1.3.1.26
   NADP + tetrahydrodipicolinate ⇌ NADPH + H+ + Dihydrodipicolinate  (cytosol)
   Genes: cgh:CGC50_00350

Genes: dsf:UWK_01734, slac:SKTS_14590, hmo:HM1_1592, cgh:CGC50_05930, cgh:CGC50_02840, sds:SDEG_0384, pws:A7983_01480, cgh:CGC50_01095, cgh:CGC50_05620, cgh:CGC50_12585, cgh:CGC50_13080, cgh:CGC50_00350